Fructose and mannose metabolism in Methylocystis parvus
Subsystem of Methylocystis_parvus (xinlia/BuildGEM), a genome-scale metabolic model of Methylocystis parvus. It holds 8 reactions and 7 genes.
The model file names no subsystems; reactions are grouped by the subsystem or pathway that their identifiers have in BiGG, VMH, KEGG or MetaCyc, so a group may be only a fragment of its pathway.

1. D allulose 6 phosphate 3 epimerase (rxn08118_c0), EC 5.1.3.-
   Allulose 6-phosphate <=> H+ + D-fructose-6-phosphate  (cytosol_0)
   Genes: 6666666.378008.peg.846

2. ATP:D-fructose 1-phosphotransferase (rxn00627_c0), EC 2.7.1.3
   ATP + D-Fructose => ADP + H+ + D-fructose-1-phosphate  (cytosol_0)

3. ATP:D-fructose-1-phosphate 6-phosphotransferase (rxn01492_c0), EC 2.7.1.56
   ATP + D-fructose-1-phosphate => ADP + H+ + D-fructose-1,6-bisphosphate  (cytosol_0)
   Genes: 6666666.378008.peg.2759

4. D-Fructose 1-phosphate D-glyceraldehyde-3-phosphate-lyase (rxn01870_c0), EC 4.1.2.13
   D-fructose-1-phosphate <=> Glycerone-phosphate + D-Glyceraldehyde  (cytosol_0)
   Genes: 6666666.378008.peg.4542

5. D-Mannose 6-phosphate 1,6-phosphomutase (rxn01329_c0), EC 5.4.2.8
   D-mannose-6-phosphate <=> D-Mannose1-phosphate  (cytosol_0)
   Genes: 6666666.378008.peg.3354

6. GTP:alpha-D-mannose-1-phosphate guanylyltransferase (rxn00641_c0), EC 2.7.7.13
   GTP + D-Mannose1-phosphate <=> PPi + GDP-mannose  (cytosol_0)
   Genes: 6666666.378008.peg.4208

7. GDP mannose 4 6 hydro lyase GDP 4 dehydro 6 deoxy D mannose forming (rxn00642_c0), EC 4.2.1.47
   GDP-mannose => H2O + GDP-4-dehydro-D-rhamnose  (cytosol_0)
   Genes: 6666666.378008.peg.4587

8. GDP-D-mannose:NAD+ 6-oxidoreductase (rxn00638_c0), EC 1.1.1.132
   H2O + 2 NAD + GDP-mannose <=> 2 NADH + 3 H+ + GDP-D-mannuronate  (cytosol_0)
   Genes: 6666666.378008.peg.2065 or 6666666.378008.peg.2065

Genes: 6666666.378008.peg.4587, 6666666.378008.peg.2759, 6666666.378008.peg.846, 6666666.378008.peg.4542, 6666666.378008.peg.3354, 6666666.378008.peg.4208, 6666666.378008.peg.2065